# Metabolic pathways - Mycobacterium intracellulare subsp. chimaera (part 8 of 8)
KEGG pathway mchi01100
Organism: Mycobacterium intracellulare subsp. chimaera (Prokaryotes > Bacteria > Actinomycetota > Mycobacterium)
The steps and any description are KEGG's general ones. This genome's genes are matched to them by orthology.

Further reactions
  R-S-Cysteinylglycine <=> S-Substituted L-cysteine. R-S-Cysteinylglycine + H2O <=> S-Substituted L-cysteine + Glycine (R04951, EC 3.4.11.1, 3.4.11.2). Catalysed by leucyl aminopeptidase: AN480_11520; aminopeptidase N: AN480_08695.
  Glutathione disulfide <=> Glutathione. Hydrogen peroxide + 2 Glutathione <=> Glutathione disulfide + 2 H2O (R00274, EC 1.11.1.9). Catalysed by glutathione peroxidase: AN480_20865.
  L-Fuculose 1-phosphate <=> Glycerone phosphate. L-Fuculose 1-phosphate <=> Glycerone phosphate + (S)-Lactaldehyde (R02262, EC 4.1.2.17). Catalysed by L-fuculose-phosphate aldolase: AN480_17215, AN480_22575.
  L-Fucose <=> L-Fucono-1,5-lactone. L-Fucose + NAD+ <=> L-Fucono-1,5-lactone + NADH + H+ (R08926, EC 1.1.1.122). Catalysed by D-threo-aldose 1-dehydrogenase: AN480_06205.
  Nitroalkane <=> Nitrite. Ethylnitronate + Oxygen + Reduced FMN <=> Acetaldehyde + Nitrite + FMN + H2O (R00025, EC 1.13.12.16). Catalysed by nitronate monooxygenase: AN480_13815, AN480_14765, AN480_17695, AN480_18535, AN480_25500.
  Peptide <=> L-Proline. Peptide + H2O <=> L-Proline + Peptide (R00135, EC 3.4.11.5). Catalysed by proline iminopeptidase: AN480_04765.
  L-Asparagine <=> L-Aspartate. L-Asparagine + H2O <=> L-Aspartate + Ammonia (R00485, EC 3.5.1.1). Catalysed by L-asparaginase: AN480_16010.
  L-Asparagine <=> L-Aspartate. ATP + L-Aspartate + L-Glutamine + H2O <=> AMP + Diphosphate + L-Asparagine + L-Glutamate (R00578, EC 6.3.5.4). Catalysed by asparagine synthase (glutamine-hydrolysing): AN480_11575, AN480_15125.
  ITP <=> IMP. ITP + H2O <=> IMP + Diphosphate (R00720, EC 3.6.1.66). Catalysed by XTP/dITP diphosphohydrolase: AN480_07995; nucleoside triphosphate diphosphatase: AN480_06400.
  ITP <=> IDP. ATP + IDP <=> ADP + ITP (R00722, EC 2.7.4.6). Catalysed by nucleoside-diphosphate kinase: AN480_08800.
  Ethanol <=> Acetaldehyde. Ethanol + NADP+ <=> Acetaldehyde + NADPH + H+ (R00746, EC 1.1.1.2). Catalysed by alcohol dehydrogenase (NADP+): AN480_19740.
  Ethanol <=> Acetaldehyde. Ethanol + NAD+ <=> Acetaldehyde + NADH + H+ (R00754, EC 1.1.1.1). Catalysed by alcohol dehydrogenase: AN480_04220; S-(hydroxymethyl)glutathione dehydrogenase / alcohol dehydrogenase: AN480_02985, AN480_10860, AN480_23350; alcohol dehydrogenase, propanol-preferring: AN480_14130.
  Mannitol <=> D-Fructose. Mannitol + NAD+ <=> D-Fructose + NADH + H+ (R00868, EC 1.1.1.67). Catalysed by mannitol 2-dehydrogenase: AN480_24660.
  D-Sorbitol <=> D-Fructose. D-Sorbitol + NAD+ <=> D-Fructose + NADH + H+ (R00875, EC 1.1.1.14). Catalysed by L-iditol 2-dehydrogenase: AN480_09710, AN480_25680.
  Dolichyl phosphate D-mannose <=> GDP-mannose + Dolichyl phosphate. GDP-mannose + Dolichyl phosphate <=> GDP + Dolichyl phosphate D-mannose (R01009, EC 2.4.1.83). Catalysed by dolichol-phosphate mannosyltransferase: AN480_12290.
  D-Ribose <=> D-Ribose 5-phosphate. ATP + D-Ribose <=> ADP + D-Ribose 5-phosphate (R01051, EC 2.7.1.15). Catalysed by ribokinase: AN480_01550, AN480_08855.
  Butanal <=> Butanoyl-CoA. Butanal + CoA + NAD+ <=> Butanoyl-CoA + NADH + H+ (R01172, EC 1.2.1.10). Catalysed by acetaldehyde dehydrogenase: AN480_02680.
  O-Acetyl-L-homoserine <=> L-Homocysteine. O-Acetyl-L-homoserine + Hydrogen sulfide <=> L-Homocysteine + Acetate (R01287, EC 2.5.1.49). Catalysed by O-acetylhomoserine (thiol)-lyase: AN480_21935.
  5-Methylcytosine <=> Thymine. 5-Methylcytosine + H2O <=> Thymine + Ammonia (R01411, EC 3.5.4.1). Catalysed by cytosine/creatinine deaminase: AN480_11255.
  Cob(I)alamin <=> Cobamide coenzyme. ATP + Cob(I)alamin <=> Triphosphate + Cobamide coenzyme (R01492, EC 2.5.1.17). Catalysed by cob(I)alamin adenosyltransferase: AN480_07845; cob(I)alamin adenosyltransferase: AN480_18685.
  Pyridoxal <=> Pyridoxine. Pyridoxine + NADP+ <=> Pyridoxal + NADPH + H+ (R01708, EC 1.1.1.65). Catalysed by pyridoxine 4-dehydrogenase: AN480_17675, AN480_23450.
  Pyridoxal <=> Pyridoxamine. Pyridoxamine + H2O + Oxygen <=> Pyridoxal + Ammonia + Hydrogen peroxide (R01710, EC 1.4.3.5). Catalysed by pyridoxamine 5'-phosphate oxidase: AN480_05610.
  Pyridoxal <=> Pyridoxine. Pyridoxine + Oxygen <=> Pyridoxal + Hydrogen peroxide (R01711, EC 1.4.3.5). Catalysed by pyridoxamine 5'-phosphate oxidase: AN480_05610.
  (R)-S-Lactoylglutathione <=> (R)-Lactate. (R)-S-Lactoylglutathione + H2O <=> Glutathione + (R)-Lactate (R01736, EC 3.1.2.6). Catalysed by hydroxyacylglutathione hydrolase: AN480_17505.
  O-Acetyl-L-homoserine <=> L-Homoserine. Acetyl-CoA + L-Homoserine <=> CoA + O-Acetyl-L-homoserine (R01776, EC 2.3.1.31). Catalysed by homoserine O-acetyltransferase/O-succinyltransferase: AN480_21940.
  O-Acetyl-L-homoserine <=> L-Homocysteine. O-Acetyl-L-homoserine + Thiosulfate + Thioredoxin + H+ <=> L-Homocysteine + Sulfite + Thioredoxin disulfide + Acetate (R02026). Catalysed by cystathionine gamma-synthase: AN480_06630; O-acetylhomoserine (thiol)-lyase: AN480_21935.
  Imidazole-4-acetaldehyde <=> Imidazole-4-acetate. Imidazole-4-acetaldehyde + NAD+ + H2O <=> Imidazole-4-acetate + NADH + H+ (R04065, EC 1.2.1.3). Catalysed by aldehyde dehydrogenase (NAD+): AN480_03015, AN480_05160, AN480_05245, AN480_06985, AN480_07280, AN480_08410, AN480_09620, AN480_09790, AN480_10725, AN480_14990, AN480_17955, AN480_20955, AN480_23300, AN480_25295, AN480_25810, AN480_26115.
  N-Methylhistamine <=> Methylimidazole acetaldehyde. N-Methylhistamine + H2O + Oxygen <=> Methylimidazole acetaldehyde + Ammonia + Hydrogen peroxide (R04674, EC 1.4.3.4). Catalysed by monoamine oxidase: AN480_06895, AN480_20545.
  Nicotinamide-beta-riboside <=> Nicotinamide. Nicotinamide-beta-riboside + Orthophosphate <=> Nicotinamide + alpha-D-Ribose 1-phosphate (R02294, EC 2.4.2.1). Catalysed by purine-nucleoside phosphorylase: AN480_21780.
  Nicotinamide D-ribonucleotide <=> NAD+. NAD+ + H2O <=> AMP + Nicotinamide D-ribonucleotide (R00103, EC 3.6.1.22, 3.6.1.9). Catalysed by NAD+ diphosphatase: AN480_21080; nucleoside triphosphate diphosphatase: AN480_06400.
  Nicotinamide D-ribonucleotide <=> NAD+. ATP + Nicotinamide D-ribonucleotide <=> Diphosphate + NAD+ (R00137, EC 2.7.7.18). Catalysed by nicotinate-nucleotide adenylyltransferase: AN480_08885.
  Deoxycytidine <=> Deoxyuridine. Deoxycytidine + H2O <=> Deoxyuridine + Ammonia (R02485, EC 3.5.4.5). Catalysed by cytidine deaminase: AN480_21840.
  Deoxyuridine <=> Uracil. Deoxyuridine + Orthophosphate <=> Uracil + 2-Deoxy-D-ribose 1-phosphate (R02484, EC 2.4.2.1). Catalysed by purine-nucleoside phosphorylase: AN480_21780.
  (R)-S-Lactoylglutathione <=> Methylglyoxal. (R)-S-Lactoylglutathione <=> Glutathione + Methylglyoxal (R02530, EC 4.4.1.5). Catalysed by lactoylglutathione lyase: AN480_00460, AN480_11115, AN480_19075.
  beta-D-Fructose 6-phosphate <=> alpha-D-Glucose 6-phosphate. alpha-D-Glucose 6-phosphate <=> beta-D-Fructose 6-phosphate (R02740, EC 5.3.1.9). Catalysed by glucose-6-phosphate isomerase: AN480_05855.
  2-Deoxy-D-ribose 5-phosphate <=> D-Glyceraldehyde 3-phosphate. 2-Deoxy-D-ribose 5-phosphate <=> D-Glyceraldehyde 3-phosphate + Acetaldehyde (R01066, EC 4.1.2.4). Catalysed by deoxyribose-phosphate aldolase: AN480_23820.
  2-Deoxy-D-ribose 5-phosphate <=> Deoxyribose. 2-Deoxy-D-ribose 5-phosphate + ADP <=> Deoxyribose + ATP (R02750, EC 2.7.1.15). Catalysed by ribokinase: AN480_01550, AN480_08855.
  3-Oxoacyl-[acyl-carrier protein] <=> (3R)-3-Hydroxyacyl-[acyl-carrier protein]. (3R)-3-Hydroxyacyl-[acyl-carrier protein] + NADP+ <=> 3-Oxoacyl-[acyl-carrier protein] + NADPH + H+ (R02767, EC 1.1.1.100). Catalysed by 3-oxoacyl-[acyl-carrier protein] reductase: AN480_02550, AN480_04945, AN480_08055, AN480_08130, AN480_09665, AN480_09725, AN480_09735, AN480_09860, AN480_12255, AN480_14970, AN480_21240, AN480_25070, AN480_26370, AN480_26435.
  UDP-N-acetylmuramoyl-L-alanine <=> UDP-N-acetylmuramoyl-L-alanyl-D-glutamate. ATP + UDP-N-acetylmuramoyl-L-alanine + D-Glutamate <=> ADP + Orthophosphate + UDP-N-acetylmuramoyl-L-alanyl-D-glutamate (R02783, EC 6.3.2.9). Catalysed by UDP-N-acetylmuramoylalanine--D-glutamate ligase: AN480_11785.
  UDP-N-acetylmuramoyl-L-alanyl-gamma-D-glutamyl-L-lysine <=> UDPMurNAc(oyl-L-Ala-D-gamma-Glu-L-Lys-D-Ala-D-Ala). ATP + UDP-N-acetylmuramoyl-L-alanyl-gamma-D-glutamyl-L-lysine + D-Alanyl-D-alanine <=> ADP + Orthophosphate + UDPMurNAc(oyl-L-Ala-D-gamma-Glu-L-Lys-D-Ala-D-Ala) (R04573, EC 6.3.2.10). Catalysed by UDP-N-acetylmuramoyl-tripeptide--D-alanyl-D-alanine ligase: AN480_11775.
  UDPMurNAc(oyl-L-Ala-D-gamma-Glu-L-Lys-D-Ala-D-Ala) <=> MurAc(oyl-L-Ala-D-gamma-Glu-L-Lys-D-Ala-D-Ala)-diphospho-undecaprenol. UDPMurNAc(oyl-L-Ala-D-gamma-Glu-L-Lys-D-Ala-D-Ala) + di-trans,poly-cis-Undecaprenyl phosphate <=> UMP + MurAc(oyl-L-Ala-D-gamma-Glu-L-Lys-D-Ala-D-Ala)-diphospho-undecaprenol (R05629, EC 2.7.8.13). Catalysed by phospho-N-acetylmuramoyl-pentapeptide-transferase: AN480_11780.
  MurAc(oyl-L-Ala-D-gamma-Glu-L-Lys-D-Ala-D-Ala)-diphospho-undecaprenol <=> Undecaprenyl-diphospho-N-acetylmuramoyl-(N-acetylglucosamine)-L-alanyl-gamma-D-glutamyl-L-lysyl-D-alanyl-D-alanine. MurAc(oyl-L-Ala-D-gamma-Glu-L-Lys-D-Ala-D-Ala)-diphospho-undecaprenol + UDP-N-acetyl-alpha-D-glucosamine <=> Undecaprenyl-diphospho-N-acetylmuramoyl-(N-acetylglucosamine)-L-alanyl-gamma-D-glutamyl-L-lysyl-D-alanyl-D-alanine + UDP (R05662, EC 2.4.1.227). Catalysed by UDP-N-acetylglucosamine--N-acetylmuramyl-(pentapeptide) pyrophosphoryl-undecaprenol N-acetylglucosamine transferase: AN480_11795.
  Undecaprenyl-diphospho-N-acetylmuramoyl-(N-acetylglucosamine)-L-alanyl-gamma-D-glutamyl-L-lysyl-D-alanyl-D-alanine <=> Undecaprenyl-diphospho-N-acetylmuramoyl-(N-acetylglucosamine)-L-alanyl-D-isoglutaminyl-L-lysyl-D-alanyl-D-alanine. ATP + Undecaprenyl-diphospho-N-acetylmuramoyl-(N-acetylglucosamine)-L-alanyl-gamma-D-glutamyl-L-lysyl-D-alanyl-D-alanine + Ammonia <=> ADP + Orthophosphate + Undecaprenyl-diphospho-N-acetylmuramoyl-(N-acetylglucosamine)-L-alanyl-D-isoglutaminyl-L-lysyl-D-alanyl-D-alanine (R05030, EC 6.3.5.13). Catalysed by lipid II isoglutaminyl synthase (glutamine-hydrolysing): AN480_01745; lipid II isoglutaminyl synthase (glutamine-hydrolysing): AN480_01750.
  XTP <=> Xanthosine 5'-phosphate. XTP + H2O <=> Xanthosine 5'-phosphate + Diphosphate (R02720, EC 3.6.1.66). Catalysed by XTP/dITP diphosphohydrolase: AN480_07995.
  5-Hydroxyindoleacetaldehyde <=> Serotonin. Serotonin + H2O + Oxygen <=> 5-Hydroxyindoleacetaldehyde + Ammonia + Hydrogen peroxide (R02908, EC 1.4.3.4). Catalysed by monoamine oxidase: AN480_06895, AN480_20545.
  Pantetheine <=> Pantetheine 4'-phosphate. ATP + Pantetheine <=> ADP + Pantetheine 4'-phosphate (R02971, EC 2.7.1.33). Catalysed by type I pantothenate kinase: AN480_06680; type III pantothenate kinase: AN480_02325.
  Vinylacetyl-CoA <=> Crotonoyl-CoA (R03031, EC 5.3.3.3). Catalysed by 4-hydroxybutyryl-CoA dehydratase / vinylacetyl-CoA-Delta-isomerase: AN480_13630.
  UDP-N-acetylmuramoyl-L-alanine <=> UDP-N-acetylmuramate. ATP + UDP-N-acetylmuramate + L-Alanine <=> ADP + Orthophosphate + UDP-N-acetylmuramoyl-L-alanine (R03193, EC 6.3.2.8). Catalysed by UDP-N-acetylmuramate--alanine ligase: AN480_11800.
  O-Acetyl-L-homoserine <=> L-Cystathionine. O-Acetyl-L-homoserine + L-Cysteine <=> L-Cystathionine + Acetate (R03217, EC 2.5.1.48). Catalysed by cystathionine gamma-synthase: AN480_06630.
  4-Trimethylammoniobutanal <=> 4-Trimethylammoniobutanoate. 4-Trimethylammoniobutanal + NAD+ + H2O <=> 4-Trimethylammoniobutanoate + NADH + H+ (R03283, EC 1.2.1.3). Catalysed by aldehyde dehydrogenase (NAD+): AN480_03015, AN480_05160, AN480_05245, AN480_06985, AN480_07280, AN480_08410, AN480_09620, AN480_09790, AN480_10725, AN480_14990, AN480_17955, AN480_20955, AN480_23300, AN480_25295, AN480_25810, AN480_26115.
  2-Carboxy-2,5-dihydro-5-oxofuran-2-acetate <=> 3-Carboxy-cis,cis-muconate (R03307, EC 5.5.1.2). Catalysed by 3-carboxy-cis,cis-muconate cycloisomerase: AN480_17735.
  3-Carboxy-cis,cis-muconate <=> 3,4-Dihydroxybenzoate. 3,4-Dihydroxybenzoate + Oxygen <=> 3-Carboxy-cis,cis-muconate (R01631, EC 1.13.11.3). Catalysed by protocatechuate 3,4-dioxygenase, alpha subunit: AN480_17740; protocatechuate 3,4-dioxygenase, beta subunit: AN480_17745.
  3-(2,3-Dihydroxyphenyl)propanoate <=> 2-Hydroxy-6-oxonona-2,4-diene-1,9-dioate. 3-(2,3-Dihydroxyphenyl)propanoate + Oxygen <=> 2-Hydroxy-6-oxonona-2,4-diene-1,9-dioate (R04376, EC 1.13.11.16). Catalysed by 2,3-dihydroxyphenylpropionate 1,2-dioxygenase: mhpB.
  2-Carboxy-2,5-dihydro-5-oxofuran-2-acetate <=> 2-Oxo-2,3-dihydrofuran-5-acetate. 2-Carboxy-2,5-dihydro-5-oxofuran-2-acetate <=> 2-Oxo-2,3-dihydrofuran-5-acetate + CO2 (R03470, EC 4.1.1.44). Catalysed by 4-carboxymuconolactone decarboxylase: AN480_03030, AN480_05155, AN480_11085, AN480_11135, AN480_17950, AN480_19970.
  Cyanate <=> Carbamate. Cyanate + H+ + HCO3- <=> CO2 + Carbamate (R03546, EC 4.2.1.104). Catalysed by cyanate lyase: AN480_12515, AN480_23075.
  Carbamate <=> Carbamoyl phosphate. ATP + Carbamate <=> ADP + Carbamoyl phosphate (R01395, EC 6.3.5.5). Catalysed by carbamoyl-phosphate synthase large subunit: AN480_16975; carbamoyl-phosphate synthase small subunit: AN480_16980.
  D-Allose 6-phosphate <=> D-Allulose 6-phosphate (R09030, EC 5.3.1.6). Catalysed by ribose 5-phosphate isomerase B: AN480_08705.
  L-Selenocysteine <=> L-Alanine + Hydrogen selenide. L-Selenocysteine + Reduced acceptor <=> Hydrogen selenide + L-Alanine + Acceptor (R03599, EC 4.4.1.16). Catalysed by cysteine desulfurase / selenocysteine lyase: AN480_16650.
  Aminoacetone <=> Methylglyoxal. Aminoacetone + H2O + Oxygen <=> Methylglyoxal + Ammonia + Hydrogen peroxide (R02529, EC 1.4.3.4). Catalysed by monoamine oxidase: AN480_06895, AN480_20545.
  Phylloquinone <=> Phylloquinol. Phylloquinone + NADH + H+ <=> Phylloquinol + NAD+ (R03816, EC 1.6.5.2). Catalysed by NAD(P)H dehydrogenase (quinone): AN480_19385.
  Glutaminyl-tRNA <=> L-Glutamyl-tRNA(Gln). Glutaminyl-tRNA + L-Glutamate + Orthophosphate + ADP <=> L-Glutamyl-tRNA(Gln) + L-Glutamine + ATP + H2O (R03905, EC 6.3.5.7). Catalysed by aspartyl-tRNA(Asn)/glutamyl-tRNA(Gln) amidotransferase subunit A: AN480_19435; aspartyl-tRNA(Asn)/glutamyl-tRNA(Gln) amidotransferase subunit B: AN480_19420; aspartyl-tRNA(Asn)/glutamyl-tRNA(Gln) amidotransferase subunit C: AN480_19440.
  3-Hydroxyisovaleryl-CoA <=> 3-Methylcrotonyl-CoA. 3-Hydroxyisovaleryl-CoA <=> 3-Methylcrotonyl-CoA + H2O (R04137, EC 4.2.1.17). Catalysed by enoyl-CoA hydratase: AN480_06590, AN480_08590, AN480_16445, AN480_19710; 3-hydroxyacyl-CoA dehydrogenase / enoyl-CoA hydratase / 3-hydroxybutyryl-CoA epimerase: AN480_05415.
  (2S,3S)-3-Hydroxy-2-methylbutanoyl-CoA <=> 2-Methylacetoacetyl-CoA. (2S,3S)-3-Hydroxy-2-methylbutanoyl-CoA + NAD+ <=> 2-Methylacetoacetyl-CoA + NADH + H+ (R04203, EC 1.1.1.35). Catalysed by 3-hydroxyacyl-CoA dehydrogenase / enoyl-CoA hydratase / 3-hydroxybutyryl-CoA epimerase: AN480_05415.
  (2S,3S)-3-Hydroxy-2-methylbutanoyl-CoA <=> 2-Methylbut-2-enoyl-CoA. (2S,3S)-3-Hydroxy-2-methylbutanoyl-CoA <=> 2-Methylbut-2-enoyl-CoA + H2O (R04204, EC 4.2.1.17). Catalysed by enoyl-CoA hydratase: AN480_06590, AN480_08590, AN480_16445, AN480_19710; 3-hydroxyacyl-CoA dehydrogenase / enoyl-CoA hydratase / 3-hydroxybutyryl-CoA epimerase: AN480_05415.
  2-Methylbut-2-enoyl-CoA <=> (S)-2-Methylbutanoyl-CoA. (S)-2-Methylbutanoyl-CoA + Acceptor <=> 2-Methylbut-2-enoyl-CoA + Reduced acceptor (R03172, EC 1.3.8.5, 1.3.8.7). Catalysed by acyl-CoA dehydrogenase: AN480_00190, AN480_01375, AN480_05015, AN480_05965, AN480_15005, AN480_19900, AN480_20360, AN480_20400, AN480_24475, AN480_25235, AN480_25795; short-chain 2-methylacyl-CoA dehydrogenase: AN480_08560.
  3-(3-Hydroxyphenyl)propanoic acid <=> 3-(2,3-Dihydroxyphenyl)propanoate. 3-(3-Hydroxyphenyl)propanoic acid + Oxygen + NADH + H+ <=> 3-(2,3-Dihydroxyphenyl)propanoate + H2O + NAD+ (R06786, EC 1.14.13.127). Catalysed by 3-(3-hydroxy-phenyl)propionate hydroxylase: AN480_04825.
  Phenylpropanoate <=> cis-3-(Carboxy-ethyl)-3,5-cyclo-hexadiene-1,2-diol. Phenylpropanoate + Oxygen + NADH + H+ <=> cis-3-(Carboxy-ethyl)-3,5-cyclo-hexadiene-1,2-diol + NAD+ (R06782, EC 1.14.12.19). Catalysed by 3-phenylpropionate/trans-cinnamate dioxygenase ferredoxin reductase component: AN480_04250, AN480_14090.
  5-Hydroxyindoleacetaldehyde <=> 5-Hydroxyindoleacetate. 5-Hydroxyindoleacetaldehyde + NAD+ + H2O <=> 5-Hydroxyindoleacetate + H+ + NADH (R04903, EC 1.2.1.3). Catalysed by aldehyde dehydrogenase (NAD+): AN480_03015, AN480_05160, AN480_05245, AN480_06985, AN480_07280, AN480_08410, AN480_09620, AN480_09790, AN480_10725, AN480_14990, AN480_17955, AN480_20955, AN480_23300, AN480_25295, AN480_25810, AN480_26115.
  5-Hydroxykynurenamine <=> 4,6-Dihydroxyquinoline. 5-Hydroxykynurenamine + H2O + Oxygen <=> 4,6-Dihydroxyquinoline + Ammonia + Hydrogen peroxide + H2O (R04908, EC 1.4.3.4). Catalysed by monoamine oxidase: AN480_06895, AN480_20545.
  Se-Methyl-L-selenocysteine <=> Methaneselenol. Se-Methyl-L-selenocysteine + H2O <=> Pyruvate + Ammonia + Methaneselenol (R09366, EC 4.4.1.1). Catalysed by cystathionine gamma-lyase: AN480_19485.
  L-Selenocysteine <=> L-Selenocystathionine. O-Phosphorylhomoserine + L-Selenocysteine <=> L-Selenocystathionine + Orthophosphate (R04944, EC 2.5.1.48). Catalysed by cystathionine gamma-synthase: AN480_06630.
  L-Selenocystathionine <=> Selenohomocysteine. L-Selenocystathionine + H2O <=> Selenohomocysteine + Ammonia + Pyruvate (R04941, EC 4.4.1.13). Catalysed by cysteine-S-conjugate beta-lyase: AN480_10910.
  Selenohomocysteine <=> L-Selenomethionine. Selenohomocysteine + 5-Methyltetrahydropteroyltri-L-glutamate <=> L-Selenomethionine + Tetrahydropteroyltri-L-glutamate (R09365, EC 2.1.1.13, 2.1.1.14). Catalysed by 5-methyltetrahydrofolate--homocysteine methyltransferase: AN480_11975; 5-methyltetrahydropteroyltriglutamate--homocysteine methyltransferase: AN480_06920.
  L-Selenomethionine <=> Methaneselenol. L-Selenomethionine + H2O <=> Methaneselenol + Ammonia + 2-Oxobutanoate (R04770, EC 4.4.1.1). Catalysed by cystathionine gamma-lyase: AN480_19485.
  L-Selenomethionine <=> Selenomethionyl-tRNA(Met). ATP + L-Selenomethionine + tRNA(Met) <=> AMP + Diphosphate + Selenomethionyl-tRNA(Met) (R04773, EC 6.1.1.10). Catalysed by methionyl-tRNA synthetase: AN480_06305.
  L-Selenocysteine <=> L-Selenocystathionine. O-Succinyl-L-homoserine + L-Selenocysteine <=> L-Selenocystathionine + Succinate (R04946, EC 2.5.1.48). Catalysed by cystathionine gamma-synthase: AN480_06630.
  trans-3-Chloroacrylic acid <=> trans-3-Chloroallyl aldehyde. trans-3-Chloroallyl aldehyde + H2O <=> trans-3-Chloroacrylic acid + 2 H+ (R05237, EC 1.2.1.3). Catalysed by aldehyde dehydrogenase (NAD+): AN480_03015, AN480_05160, AN480_05245, AN480_06985, AN480_07280, AN480_08410, AN480_09620, AN480_09790, AN480_10725, AN480_14990, AN480_17955, AN480_20955, AN480_23300, AN480_25295, AN480_25810, AN480_26115.
  trans-3-Chloroallyl aldehyde <=> trans-3-Chloro-2-propene-1-ol. trans-3-Chloro-2-propene-1-ol + NAD+ <=> trans-3-Chloroallyl aldehyde + NADH + H+ (R05233, EC 1.1.1.1). Catalysed by alcohol dehydrogenase: AN480_04220; S-(hydroxymethyl)glutathione dehydrogenase / alcohol dehydrogenase: AN480_02985, AN480_10860, AN480_23350; alcohol dehydrogenase, propanol-preferring: AN480_14130.
  trans-3-Chloro-2-propene-1-ol <=> trans-1,3-Dichloropropene. trans-1,3-Dichloropropene + H2O <=> trans-3-Chloro-2-propene-1-ol + Hydrochloric acid (R05367, EC 3.8.1.5). Catalysed by haloalkane dehalogenase: AN480_01590, AN480_10900.
  cis-3-Chloroacrylic acid <=> cis-3-Chloroallyl aldehyde. cis-3-Chloroallyl aldehyde + H2O <=> cis-3-Chloroacrylic acid + 2 H+ (R05238, EC 1.2.1.3). Catalysed by aldehyde dehydrogenase (NAD+): AN480_03015, AN480_05160, AN480_05245, AN480_06985, AN480_07280, AN480_08410, AN480_09620, AN480_09790, AN480_10725, AN480_14990, AN480_17955, AN480_20955, AN480_23300, AN480_25295, AN480_25810, AN480_26115.
  cis-3-Chloroallyl aldehyde <=> cis-3-Chloro-2-propene-1-ol. cis-3-Chloro-2-propene-1-ol + NAD+ <=> cis-3-Chloroallyl aldehyde + NADH + H+ (R05234, EC 1.1.1.1). Catalysed by alcohol dehydrogenase: AN480_04220; S-(hydroxymethyl)glutathione dehydrogenase / alcohol dehydrogenase: AN480_02985, AN480_10860, AN480_23350; alcohol dehydrogenase, propanol-preferring: AN480_14130.
  cis-3-Chloro-2-propene-1-ol <=> cis-1,3-Dichloropropene. cis-1,3-Dichloropropene + H2O <=> cis-3-Chloro-2-propene-1-ol + Hydrochloric acid (R05368, EC 3.8.1.5). Catalysed by haloalkane dehalogenase: AN480_01590, AN480_10900.
  Chloroacetic acid <=> Chloroacetaldehyde. Chloroacetaldehyde + NAD+ + H2O <=> Chloroacetic acid + NADH + H+ (R05286, EC 1.2.1.3). Catalysed by aldehyde dehydrogenase (NAD+): AN480_03015, AN480_05160, AN480_05245, AN480_06985, AN480_07280, AN480_08410, AN480_09620, AN480_09790, AN480_10725, AN480_14990, AN480_17955, AN480_20955, AN480_23300, AN480_25295, AN480_25810, AN480_26115.
  2-Chloroethanol <=> 1,2-Dichloroethane. 1,2-Dichloroethane + H2O <=> 2-Chloroethanol + Hydrochloric acid (R05284, EC 3.8.1.5). Catalysed by haloalkane dehalogenase: AN480_01590, AN480_10900.
  Chloroacetic acid <=> Glycolate. Chloroacetic acid + H2O <=> Glycolate + Hydrochloric acid (R05287, EC 3.8.1.2). Catalysed by 2-haloacid dehalogenase: AN480_00770, AN480_03175.
  Adipyl-CoA <=> 5-Carboxy-2-pentenoyl-CoA. Adipyl-CoA + FAD <=> 5-Carboxy-2-pentenoyl-CoA + FADH2 (R06943, EC 1.3.99.-). Catalysed by acyl-CoA dehydrogenase: AN480_08050.
  cis-2-Chloro-4-carboxymethylenebut-2-en-1,4-olide <=> 2-Chloromaleylacetate. cis-2-Chloro-4-carboxymethylenebut-2-en-1,4-olide + H2O <=> 2-Chloromaleylacetate (R05511, EC 3.1.1.45). Catalysed by carboxymethylenebutenolidase: AN480_06515, AN480_12270, AN480_18430.
  Biuret <=> Urea-1-carboxylate. Biuret + H2O <=> Urea-1-carboxylate + Ammonia (R05563, EC 3.5.1.84). Catalysed by biuret amidohydrolase: AN480_08225.
  Cobalt-precorrin 3 <=> Cobalt-precorrin 4. Cobalt-precorrin 3 + S-Adenosyl-L-methionine <=> Cobalt-precorrin 4 + S-Adenosyl-L-homocysteine (R05809, EC 2.1.1.131). Catalysed by precorrin-2 C20-methyltransferase / precorrin-3B C17-methyltransferase: AN480_12210.
  4'-Hydroxyacetophenone <=> 4-Hydroxyphenyl acetate. 4'-Hydroxyacetophenone + NADPH + H+ + Oxygen <=> 4-Hydroxyphenyl acetate + NADP+ + H2O (R06892, EC 1.14.13.84). Catalysed by 4-hydroxyacetophenone monooxygenase: AN480_10590, AN480_13895.
  4-Fluoromuconolactone <=> 2-Maleylacetate. 4-Fluoromuconolactone + H2O <=> 2-Maleylacetate + Hydrofluoric acid (R08121, EC 3.1.1.45). Catalysed by carboxymethylenebutenolidase: AN480_06515, AN480_12270, AN480_18430.
  1D-chiro-Inositol <=> 1-Keto-D-chiro-inositol. 1D-chiro-Inositol + NAD+ <=> 1-Keto-D-chiro-inositol + NADH + H+ (R09951, EC 1.1.1.369). Catalysed by myo-inositol 2-dehydrogenase / D-chiro-inositol 1-dehydrogenase: AN480_27980.
  Linamarin <=> Acetone cyanohydrin. Linamarin + H2O <=> Acetone cyanohydrin + beta-D-Glucose (R10040, EC 3.2.1.21). Catalysed by beta-glucosidase: AN480_25510.
  (S)-2-Aminobutanoate <=> 2-Oxobutanoate. (S)-2-Aminobutanoate + 2-Oxoglutarate <=> 2-Oxobutanoate + L-Glutamate (R10991, EC 2.6.1.42). Catalysed by branched-chain amino acid aminotransferase: AN480_11530.
  (S)-2-Aminobutanoate <=> gamma-L-Glutamyl-L-2-aminobutyrate. ATP + L-Glutamate + (S)-2-Aminobutanoate <=> ADP + Orthophosphate + gamma-L-Glutamyl-L-2-aminobutyrate (R10993, EC 6.3.2.2). Catalysed by glutamate---cysteine ligase: AN480_01795.
  Triacylated phosphatidyl-myo-inositol tetramannoside <=> Triacylated phosphatidyl-myo-inositol pentamannoside. beta-D-Mannosylphosphodecaprenol + Triacylated phosphatidyl-myo-inositol tetramannoside <=> Decaprenol phosphate + Triacylated phosphatidyl-myo-inositol pentamannoside (R11997, EC 2.4.1.-). Catalysed by alpha-1,2-mannosyltransferase: pimE (AN480_07100).
  Bilirubin <=> Biliverdin. Bilirubin + Oxidised coenzyme F420-(gamma-Glu)n <=> Biliverdin + Reduced coenzyme F420-(gamma-Glu)n (R12481, EC 1.3.98.-). Catalysed by F420H(2)-dependent biliverdin reductase: AN480_12175.
  Daidzin <=> Daidzein. Daidzin + H2O <=> Daidzein + beta-D-Glucose (R13051, EC 3.2.1.21). Catalysed by beta-glucosidase: AN480_25510.
  1,3,4,6-Tetrachloro-1,4-cyclohexadiene + H2O <=> 2,4,5-Trichloro-2,5-cyclohexadiene-1-ol + Hydrochloric acid (R05369, EC 3.8.1.5). Catalysed by haloalkane dehalogenase: AN480_01590, AN480_10900.
  2,4,5-Trichloro-2,5-cyclohexadiene-1-ol + H2O <=> 2,5-Dichloro-2,5-cyclohexadiene-1,4-diol + Hydrochloric acid (R05370, EC 3.8.1.5). Catalysed by haloalkane dehalogenase: AN480_01590, AN480_10900.

Other genes on the map
  AN480_02725: ketosteroid isomerase [K01822; EC 5.3.3.1]
  AN480_02980: steroid delta-isomerase [K01822; EC 5.3.3.1]
  AN480_06660: steroid delta-isomerase [K01822; EC 5.3.3.1]
  AN480_07710: steroid delta-isomerase [K01822; EC 5.3.3.1]
  AN480_07800: F0F1 ATP synthase subunit A [K02108]
  AN480_07810: F0F1 ATP synthase subunit B [K02109]
  AN480_07815: F0F1 ATP synthase subunit B/delta [K02109]
  AN480_07805: ATP synthase F0 subunit C [K02110]
  AN480_07820: F0F1 ATP synthase subunit alpha [K02111; EC 7.1.2.2, 7.2.2.1]
  AN480_07830: F0F1 ATP synthase subunit beta [K02112; EC 7.1.2.2, 7.2.2.1]
  AN480_07835: F0F1 ATP synthase subunit epsilon [K02114]
  AN480_07825: F0F1 ATP synthase subunit gamma [K02115]
  AN480_16620: cytochrome c oxidase subunit I [K02274; EC 7.1.1.9]
  AN480_19730: cytochrome c oxidase subunit I [K02274; EC 7.1.1.9]
  AN480_11580: cytochrome C oxidase subunit II [K02275; EC 7.1.1.9]
  AN480_11615: cytochrome B [K02276; EC 7.1.1.9]
  AN480_04740: (2Fe-2S)-binding protein [K02639]
  AN480_11755: cell division protein FtsI [K03587; EC 3.4.16.4]
  AN480_06165: FAD-dependent oxidoreductase [K03885; EC 1.6.5.9]
  AN480_14180: FAD-dependent oxidoreductase [K03885; EC 1.6.5.9]
  AN480_20720: NADH dehydrogenase [K03885; EC 1.6.5.9]
  AN480_24365: FAD-dependent oxidoreductase [K03885; EC 1.6.5.9]
  AN480_11610: cytochrome C [K03889; EC 7.1.1.8]
  AN480_11605: menaquinol-cytochrome C reductase [K03890; EC 7.1.1.8]
  AN480_11600: cytochrome b [K03891; EC 7.1.1.8]
  AN480_17400: cytochrome b [K03891; EC 7.1.1.8]
  AN480_00115: penicillin-binding protein [K05364]
  AN480_19035: D-alanyl-D-alanine carboxypeptidase [K07258; EC 3.4.16.4]
  AN480_21890: D-alanyl-D-alanine carboxypeptidase [K07258; EC 3.4.16.4]
  AN480_02210: D-alanyl-D-alanine carboxypeptidase [K07259; EC 3.4.16.4, 3.4.21.-]
  AN480_01205: arabinofuranosyltransferase [K13686; EC 2.4.2.46]
  AN480_01120: hypothetical protein [K13687; EC 2.4.2.-]
  AN480_15525: hypothetical protein [K14340; EC 2.4.1.-]
  AN480_24695: hypothetical protein [K14340; EC 2.4.1.-]
  AN480_21795: acid phosphatase [K21302; EC 3.1.3.64]
  AN480_14805: fatty acid desaturase [K22769; EC 1.14.19.-]
  AN480_15160: acyl-CoA desaturase [K22769; EC 1.14.19.-]
  AN480_21305: stearoyl-CoA 9-desaturase [K22769; EC 1.14.19.-]
  AN480_25925: acyl-CoA desaturase [K22769; EC 1.14.19.-]
  AN480_14810: stearoyl-CoA 9-desaturase [K22770]
  AN480_21310: stearoyl-CoA 9-desaturase [K22770]
  AN480_25930: hypothetical protein [K22770]
  AN480_11585: cytochrome C oxidase subunit IV [K27109; EC 7.1.1.9]

Modules complete in this genome
  Valine/isoleucine biosynthesis, pyruvate => valine / 2-oxobutanoate => isoleucine (M00019)
  Serine biosynthesis, glycerate-3P => serine (M00020)
  Cysteine biosynthesis, serine => cysteine (M00021)
  GABA (gamma-Aminobutyrate) shunt (M00027)
  C10-C20 isoprenoid biosynthesis, bacteria (M00364)
  C10-C20 isoprenoid biosynthesis, archaea (M00365)
  Histidine biosynthesis, PRPP => histidine (M00026)
  Ornithine biosynthesis, glutamate => ornithine (M00028)
  De novo purine biosynthesis, PRPP + glutamine => IMP (M00048)
  Adenine ribonucleotide biosynthesis, IMP => ADP,ATP (M00049)
  Guanine ribonucleotide biosynthesis, IMP => GDP,GTP (M00050)
  Pyrimidine ribonucleotide biosynthesis, UMP => UDP/UTP,CDP/CTP (M00052)
  Deoxyribonucleotide biosynthesis, ADP/GDP/CDP/UDP => dATP/dGTP/dCTP/dUTP (M00053)
  beta-Oxidation, acyl-CoA synthesis (M00086)
  Cysteine biosynthesis, homocysteine + serine => cysteine (M00338)
  NADH:quinone oxidoreductase, prokaryotes (M00144)
  Succinate dehydrogenase, prokaryotes (M00149)
  Citrate cycle, first carbon oxidation, oxaloacetate => 2-oxoglutarate (M00010)
  Citrate cycle, second carbon oxidation, 2-oxoglutarate => oxaloacetate (M00011)
  Glyoxylate cycle (M00012)
  Glycolysis, core module involving three-carbon compounds (M00002)
  Gluconeogenesis, oxaloacetate => fructose-6P (M00003)
  Pentose phosphate pathway (Pentose phosphate cycle) (M00004)
  PRPP biosynthesis, ribose-5P => PRPP (M00005)
  Pentose phosphate pathway, oxidative phase, glucose-6P => ribulose-5P (M00006)
  Glycolysis (Embden-Meyerhof pathway), glucose => pyruvate (M00001)
  NAD biosynthesis, aspartate => quinolinate => NAD (M00115)
  Pantothenate biosynthesis, valine/L-aspartate => pantothenate (M00119)
  Pentose phosphate pathway, non-oxidative phase, fructose-6P => ribose-5P (M00007)
  Citrate cycle (TCA cycle, Krebs cycle) (M00009)
  Proline biosynthesis, glutamate => proline (M00015)
  Lysine biosynthesis, succinyl-DAP pathway, aspartate => lysine (M00016)
  Methionine biosynthesis, aspartate => homoserine => methionine (M00017)
  Threonine biosynthesis, aspartate => homoserine => threonine (M00018)
  Coenzyme A biosynthesis, pantothenate => CoA (M00120)
  Cobalamin biosynthesis, cobyrinate a,c-diamide => cobalamin (M00122)
  Biotin biosynthesis, pimeloyl-ACP/CoA => biotin (M00123)
  C5 isoprenoid biosynthesis, non-mevalonate pathway (M00096)
  Propanoyl-CoA metabolism, propanoyl-CoA => succinyl-CoA (M00741)
  Assimilatory sulfate reduction, sulfate => H2S (M00176)
  Trans-cinnamate degradation, trans-cinnamate => acetyl-CoA (M00545)
  Cytochrome bc1 complex respiratory unit (M00151)
  Cytochrome c oxidase, prokaryotes (M00155)
  UDP-Glc biosynthesis, Glc => UDP-Glc (M00549)
  Glycine cleavage system (M00621)
  Galactose degradation, Leloir pathway, galactose => alpha-D-glucose-1P (M00632)
  UDP-Gal biosynthesis, Gal => UDP-Gal (M00554)
  Dissimilatory nitrate reduction, nitrate => ammonia (M00530)
  Isoleucine biosynthesis, threonine => 2-oxobutanoate => isoleucine (M00570)
  F-type ATPase, prokaryotes and chloroplasts (M00157)
  Phosphate acetyltransferase-acetate kinase pathway, acetyl-CoA => acetate (M00579)
  Leucine biosynthesis, 2-oxoisovalerate => 2-oxoisocaproate (M00432)
  Fatty acid biosynthesis, initiation (M00082)
  Fatty acid biosynthesis, elongation (M00083)
  CAM (Crassulacean acid metabolism), dark (M00168)
  beta-Oxidation (M00087)
  Phosphatidylethanolamine (PE) biosynthesis, PA => PS => PE (M00093)
  Reductive pentose phosphate cycle (Calvin cycle) (M00165)
  Arginine biosynthesis, ornithine => arginine (M00844)
  Siroheme biosynthesis, glutamyl-tRNA => siroheme (M00846)
  dTDP-L-Rha biosynthesis, Glc-1P => dTDP-L-Rha (M00793)
  Glycogen biosynthesis, glucose-1P => glycogen/starch (M00854)
  Lipoic acid biosynthesis, plants and bacteria, octanoyl-ACP => dihydrolipoyl-E2/H (M00881)
  Pyrimidine deoxyribonucleotide biosynthesis, UDP => dTTP (M00938)
  Proline degradation, proline => glutamate (M00970)
  Heme biosynthesis, bacteria, glutamyl-tRNA => coproporphyrin III => heme (M00926)
  UDP-GlcNAc biosynthesis, prokaryotes, Fru-6P => UDP-GlcNAc (M00909)
  Pyridoxal phosphate biosynthesis, R5P + glyceraldehyde-3P + glutamine => pyridoxal-P (M00916)
  UDP-MurNAc biosynthesis, Fru-6P => UDP-MurNAc (M00995)
  UDP-GlcA/GalA biosynthesis, UDP-Glc => UDP-GlcA => UDP-GalA (M00999)
  Ergothioneine biosynthesis, bacteria, histidine => ergothioneine (M01062)
  Galactofuranan biosynthesis, decaprenyl phosphate + UDP-GlcNAc (+ dTDP-Rha/UDP-Galf) => GL-5 (M00888)
  Mycolic acid biosynthesis, meromycolic acid + alpha-carboxyacyl-CoA + trehalose => TMM => TDM/mAGP/GMM (M00887)
  UDP-Galf biosynthesis, UDP-Glc => UDP-Galf (M01004)
  Meromycolic acid biosynthesis, initiation and elongation FAS II (KasA) (M00885)
  Methylcitrate cycle (M00982)
  GDP-Man biosynthesis, Fru-6P => GDP-Man (M01000)
  Meromycolic acid biosynthesis, initiation and elongation FAS II (KasA and KasB) (M00886)
